Pathway: D-Amino acid metabolism - Enterococcus faecalis 62
KEGG pathway efl00470
Organism: Enterococcus faecalis 62 (Prokaryotes > Bacteria > Bacilli > Enterococcus)
Projected from a reference pathway through KEGG orthologs, so not all of it need apply to this organism.
Class: Metabolism > Metabolism of other amino acids

## Reactions
  L-Alanine <=> D-Alanine (R00401, EC 5.1.1.1). Catalysed by alanine racemase: alr (EF62_1221).
  D-Alanine => D-Alanyl-D-alanine. ATP + 2 D-Alanine <=> ADP + Orthophosphate + D-Alanyl-D-alanine (R01150, EC 6.3.2.4). Catalysed by D-alanine-D-alanine ligase: EF62_1216.
  D-Alanine => O-D-Alanyl-poly(ribitol phosphate). ATP + D-Alanine + Poly(ribitol phosphate) <=> AMP + Diphosphate + O-D-Alanyl-poly(ribitol phosphate) (R02718, EC 6.1.1.13). Catalysed by D-alanine--poly(phosphoribitol) ligase subunit 1: dltA (EF62_2902); D-alanine--poly(phosphoribitol) ligase subunit 2: dltC (EF62_2900).
  D-Glutamine => D-Glutamate. D-Glutamine + H2O <=> D-Glutamate + Ammonia (R01579, EC 3.5.1.2). Catalysed by phosphoribosylformylglycinamidine synthase subunit PurQ / glutaminase: purQ (EF62_2157).
  D-Glutamate => UDP-N-acetylmuramoyl-L-alanyl-D-glutamate. ATP + UDP-N-acetylmuramoyl-L-alanine + D-Glutamate <=> ADP + Orthophosphate + UDP-N-acetylmuramoyl-L-alanyl-D-glutamate (R02783, EC 6.3.2.9). Catalysed by UDP-N-acetylmuramoylalanine--D-glutamate ligase: murD (EF62_1427).
  N-Acetyl-D-glutamate <=> N-Acetyl-L-glutamate (R13097, EC 5.1.1.25). Catalysed by L-Ala-D/L-Glu epimerase / N-acetyl-D-glutamate racemase: EF62_1890.
  L-Glutamate <=> D-Glutamate (R00260, EC 5.1.1.3). Catalysed by glutamate racemase: murI (EF62_1572); alanine/glutamate racemase: EF62_0336.
  LL-2,6-Diaminoheptanedioate <=> meso-2,6-Diaminoheptanedioate (R02735, EC 5.1.1.7). Catalysed by diaminopimelate epimerase: dapF (EF62_0786).
  meso-2,6-Diaminoheptanedioate => L-Lysine. meso-2,6-Diaminoheptanedioate <=> L-Lysine + CO2 (R00451, EC 4.1.1.20). Catalysed by diaminopimelate decarboxylase: lysA (EF62_1884).
